# Purine metabolism - Achromobacter xylosoxidans NH44784-1996
KEGG pathway axo00230
Organism: Achromobacter xylosoxidans NH44784-1996 (Prokaryotes > Bacteria > Betaproteobacteria > Achromobacter)
Genes are placed on KEGG's reference pathway by orthology. The organism may not use every step.
Class: Metabolism > Nucleotide metabolism

De novo purine biosynthesis, PRPP + glutamine => IMP (module M00048, complete in this genome)
1. 5-Phospho-alpha-D-ribose 1-diphosphate + L-Glutamine => 5-Phosphoribosylamine. 5-Phosphoribosylamine + Diphosphate + L-Glutamate <=> L-Glutamine + 5-Phospho-alpha-D-ribose 1-diphosphate + H2O (R01072, EC 2.4.2.14). Catalysed by amidophosphoribosyltransferase: NH44784_043161.
2. 5-Phosphoribosylamine => 5'-Phosphoribosylglycinamide. ATP + 5-Phosphoribosylamine + Glycine <=> ADP + Orthophosphate + 5'-Phosphoribosylglycinamide (R04144, EC 6.3.4.13). Catalysed by phosphoribosylamine---glycine ligase: NH44784_036911.
3. 5'-Phosphoribosylglycinamide => 5'-Phosphoribosyl-N-formylglycinamide. 10-Formyltetrahydrofolate + 5'-Phosphoribosylglycinamide <=> Tetrahydrofolate + 5'-Phosphoribosyl-N-formylglycinamide (R04325, EC 2.1.2.2). Catalysed by phosphoribosylglycinamide formyltransferase 1: NH44784_055881. Alternatively: Formate + ATP + 5'-Phosphoribosylglycinamide <=> ADP + Orthophosphate + 5'-Phosphoribosyl-N-formylglycinamide (R06974, EC 6.3.1.21). Catalysed by phosphoribosylglycinamide formyltransferase 2: NH44784_025341.
4. 5'-Phosphoribosyl-N-formylglycinamide => 2-(Formamido)-N1-(5'-phosphoribosyl)acetamidine. ATP + 5'-Phosphoribosyl-N-formylglycinamide + L-Glutamine + H2O <=> ADP + Orthophosphate + 2-(Formamido)-N1-(5'-phosphoribosyl)acetamidine + L-Glutamate (R04463, EC 6.3.5.3). Catalysed by phosphoribosylformylglycinamidine synthase: NH44784_053861.
5. 2-(Formamido)-N1-(5'-phosphoribosyl)acetamidine => Aminoimidazole ribotide. ATP + 2-(Formamido)-N1-(5'-phosphoribosyl)acetamidine <=> ADP + Orthophosphate + Aminoimidazole ribotide (R04208, EC 6.3.3.1). Catalysed by phosphoribosylformylglycinamidine cyclo-ligase: NH44784_012341.
6. Aminoimidazole ribotide => 5-Carboxyamino-1-(5-phospho-D-ribosyl)imidazole. ATP + Aminoimidazole ribotide + HCO3- <=> ADP + Orthophosphate + 5-Carboxyamino-1-(5-phospho-D-ribosyl)imidazole (R07404, EC 6.3.4.18). Catalysed by 5-(carboxyamino)imidazole ribonucleotide synthase: NH44784_034961.
7. 5-Carboxyamino-1-(5-phospho-D-ribosyl)imidazole <=> 1-(5-Phospho-D-ribosyl)-5-amino-4-imidazolecarboxylate (R07405, EC 5.4.99.18). Catalysed by 5-(carboxyamino)imidazole ribonucleotide mutase: NH44784_034951.
8. 1-(5-Phospho-D-ribosyl)-5-amino-4-imidazolecarboxylate <=> 1-(5'-Phosphoribosyl)-5-amino-4-(N-succinocarboxamide)-imidazole. ATP + 1-(5-Phospho-D-ribosyl)-5-amino-4-imidazolecarboxylate + L-Aspartate <=> ADP + Orthophosphate + 1-(5'-Phosphoribosyl)-5-amino-4-(N-succinocarboxamide)-imidazole (R04591, EC 6.3.2.6). Catalysed by phosphoribosylaminoimidazole-succinocarboxamide synthase: NH44784_034921.
9. 1-(5'-Phosphoribosyl)-5-amino-4-(N-succinocarboxamide)-imidazole <=> 1-(5'-Phosphoribosyl)-5-amino-4-imidazolecarboxamide. 1-(5'-Phosphoribosyl)-5-amino-4-(N-succinocarboxamide)-imidazole <=> Fumarate + 1-(5'-Phosphoribosyl)-5-amino-4-imidazolecarboxamide (R04559, EC 4.3.2.2). Catalysed by adenylosuccinate lyase: NH44784_001751.
10. 1-(5'-Phosphoribosyl)-5-amino-4-imidazolecarboxamide => 1-(5'-Phosphoribosyl)-5-formamido-4-imidazolecarboxamide. 10-Formyltetrahydrofolate + 1-(5'-Phosphoribosyl)-5-amino-4-imidazolecarboxamide <=> Tetrahydrofolate + 1-(5'-Phosphoribosyl)-5-formamido-4-imidazolecarboxamide (R04560, EC 2.1.2.3). Catalysed by phosphoribosylaminoimidazolecarboxamide formyltransferase / IMP cyclohydrolase: NH44784_011371.
11. 1-(5'-Phosphoribosyl)-5-formamido-4-imidazolecarboxamide <=> IMP. IMP + H2O <=> 1-(5'-Phosphoribosyl)-5-formamido-4-imidazolecarboxamide (R01127, EC 3.5.4.10). Catalysed by phosphoribosylaminoimidazolecarboxamide formyltransferase / IMP cyclohydrolase: NH44784_011371.

Guanine ribonucleotide biosynthesis, IMP => GDP,GTP (module M00050, complete in this genome)
1. IMP => Xanthosine 5'-phosphate. IMP + NAD+ + H2O <=> Xanthosine 5'-phosphate + NADH + H+ (R01130, EC 1.1.1.205). Catalysed by IMP dehydrogenase: NH44784_052801.
2. Xanthosine 5'-phosphate => GMP. ATP + Xanthosine 5'-phosphate + Ammonia <=> AMP + Diphosphate + GMP (R01230, EC 6.3.5.2). Catalysed by GMP synthase (glutamine-hydrolysing): NH44784_043451, NH44784_048111, NH44784_052791, NH44784_059261. Alternatively: ATP + Xanthosine 5'-phosphate + L-Glutamine + H2O <=> AMP + Diphosphate + GMP + L-Glutamate (R01231, EC 6.3.5.2). Catalysed by GMP synthase (glutamine-hydrolysing): NH44784_043451, NH44784_048111, NH44784_052791, NH44784_059261.
3. GMP <=> GDP. ATP + GMP <=> ADP + GDP (R00332, EC 2.7.4.8). Catalysed by guanylate kinase: NH44784_045241.
4. GDP <=> GTP. ATP + GDP <=> ADP + GTP (R00330, EC 2.7.4.6). Catalysed by nucleoside-diphosphate kinase: NH44784_037491.

Adenine ribonucleotide biosynthesis, IMP => ADP,ATP (module M00049, complete in this genome)
1. IMP => N6-(1,2-Dicarboxyethyl)-AMP. GTP + IMP + L-Aspartate <=> GDP + Orthophosphate + N6-(1,2-Dicarboxyethyl)-AMP (R01135, EC 6.3.4.4). Catalysed by adenylosuccinate synthase: NH44784_037631.
2. N6-(1,2-Dicarboxyethyl)-AMP => AMP. N6-(1,2-Dicarboxyethyl)-AMP <=> Fumarate + AMP (R01083, EC 4.3.2.2). Catalysed by adenylosuccinate lyase: NH44784_001751.
3. AMP <=> ADP. ATP + AMP <=> 2 ADP (R00127, EC 2.7.4.3). Catalysed by adenylate kinase: NH44784_056521.
4. ADP <=> ATP. ATP + NDP <=> ADP + Nucleoside triphosphate (R00331, EC 2.7.4.6). Catalysed by nucleoside-diphosphate kinase: NH44784_037491.

Deoxyribonucleotide biosynthesis, ADP/GDP/CDP/UDP => dATP/dGTP/dCTP/dUTP (module M00053, complete in this genome)
1. ADP => dADP. dADP + Thioredoxin disulfide + H2O <=> Thioredoxin + ADP (R02017, EC 1.17.4.1). Catalysed by ribonucleoside-diphosphate reductase alpha chain: NH44784_015341, NH44784_047631; ribonucleoside-diphosphate reductase beta chain: NH44784_015351.
2. dADP <=> dATP. ATP + dADP <=> ADP + dATP (R01137, EC 2.7.4.6). Catalysed by nucleoside-diphosphate kinase: NH44784_037491.
3. New starting compound: GDP => dGDP. dGDP + Thioredoxin disulfide + H2O <=> GDP + Thioredoxin (R02019, EC 1.17.4.1). Catalysed by ribonucleoside-diphosphate reductase alpha chain: NH44784_015341, NH44784_047631; ribonucleoside-diphosphate reductase beta chain: NH44784_015351.
4. dGDP <=> dGTP. ATP + dGDP <=> ADP + dGTP (R01857, EC 2.7.4.6). Catalysed by nucleoside-diphosphate kinase: NH44784_037491.
5. New starting compound: CDP => dCDP. dCDP + Thioredoxin disulfide + H2O <=> Thioredoxin + CDP (R02024, EC 1.17.4.1). Catalysed by ribonucleoside-diphosphate reductase alpha chain: NH44784_015341, NH44784_047631; ribonucleoside-diphosphate reductase beta chain: NH44784_015351.
6. dCDP => dCTP. ATP + dCDP <=> ADP + dCTP (R02326, EC 2.7.4.6). Catalysed by nucleoside-diphosphate kinase: NH44784_037491.
7. New starting compound: UDP => dUDP. dUDP + Thioredoxin disulfide + H2O <=> Thioredoxin + UDP (R02018, EC 1.17.4.1). Catalysed by ribonucleoside-diphosphate reductase alpha chain: NH44784_015341, NH44784_047631; ribonucleoside-diphosphate reductase beta chain: NH44784_015351.
8. dUDP => dUTP. ATP + dUDP <=> ADP + dUTP (R02331, EC 2.7.4.6). Catalysed by nucleoside-diphosphate kinase: NH44784_037491.

Adenine ribonucleotide degradation, AMP => Urate (module M00958, partly present)
1. AMP => IMP. Reaction R00181. No gene is listed for this step.
2. IMP => Inosine. IMP + H2O <=> Inosine + Orthophosphate (R01126, EC 3.1.3.5). Catalysed by 5'-nucleotidase: NH44784_027151; 5'/3'-nucleotidase: NH44784_044711; 5'-nucleotidase / UDP-sugar diphosphatase: NH44784_019081.
3. From the substrate of step 1: AMP => Adenosine. AMP + H2O <=> Adenosine + Orthophosphate (R00183, EC 3.1.3.5). Catalysed by 5'-nucleotidase: NH44784_027151; 5'/3'-nucleotidase: NH44784_044711; 5'-nucleotidase / UDP-sugar diphosphatase: NH44784_019081.
4. Adenosine => Inosine. Adenosine + H2O <=> Inosine + Ammonia (R01560, EC 3.5.4.4). Catalysed by purine-nucleoside/S-methyl-5'-thioadenosine phosphorylase / adenosine deaminase: NH44784_004161.
5. Inosine <=> Hypoxanthine. Inosine + Orthophosphate <=> Hypoxanthine + alpha-D-Ribose 1-phosphate (R01863, EC 2.4.2.1). Catalysed by purine-nucleoside/S-methyl-5'-thioadenosine phosphorylase / adenosine deaminase: NH44784_004161.
6. Hypoxanthine => Xanthine. Reaction R01768 or R01769. No gene is listed for this step.
7. Xanthine => Urate. Reaction R02103 or R02107. No gene is listed for this step.

Guanine ribonucleotide degradation, GMP => Urate (module M00959, partly present)
1. GMP => Guanosine. GMP + H2O <=> Guanosine + Orthophosphate (R01227, EC 3.1.3.5). Catalysed by 5'-nucleotidase: NH44784_027151; 5'/3'-nucleotidase: NH44784_044711; 5'-nucleotidase / UDP-sugar diphosphatase: NH44784_019081.
2. Guanosine <=> Guanine. Guanosine + Orthophosphate <=> Guanine + alpha-D-Ribose 1-phosphate (R02147, EC 2.4.2.1). Catalysed by purine-nucleoside/S-methyl-5'-thioadenosine phosphorylase / adenosine deaminase: NH44784_004161.
3. Guanine => Xanthine. Reaction R01676. No gene is listed for this step.
4. Xanthine => Urate. Reaction R02103 or R02107. No gene is listed for this step.

Further reactions
Urate => 5-Hydroxyisourate. Urate + NADH + H+ + Oxygen <=> 5-Hydroxyisourate + NAD+ + H2O (R09514, EC 1.14.13.113). Catalysed by FAD-dependent urate hydroxylase: NH44784_053021.
(S)-Allantoin <=> Allantoate. (S)-Allantoin + H2O <=> Allantoate (R02425, EC 3.5.2.5). Catalysed by allantoinase: NH44784_028661; allantoinase: NH44784_004371.
D-Ribose 5-phosphate => 5-Phospho-alpha-D-ribose 1-diphosphate. ATP + D-Ribose 5-phosphate <=> AMP + 5-Phospho-alpha-D-ribose 1-diphosphate (R01049, EC 2.7.6.1). Catalysed by ribose-phosphate pyrophosphokinase: NH44784_029861, NH44784_050291.
1-(5'-Phosphoribosyl)-5-amino-4-imidazolecarboxamide <=> 5-Amino-4-imidazolecarboxyamide. 1-(5'-Phosphoribosyl)-5-amino-4-imidazolecarboxamide + Diphosphate <=> 5-Amino-4-imidazolecarboxyamide + 5-Phospho-alpha-D-ribose 1-diphosphate (R04378, EC 2.4.2.7). Catalysed by adenine phosphoribosyltransferase: NH44784_025411.
AMP => Adenine. AMP + H2O <=> Adenine + D-Ribose 5-phosphate (R00182, EC 3.2.2.4). Catalysed by AMP nucleosidase: NH44784_045311.
Adenine => Hypoxanthine. Adenine + H2O <=> Hypoxanthine + Ammonia (R01244, EC 3.5.4.2). Catalysed by adenine deaminase: NH44784_057571.
dAMP <=> dADP. ATP + dAMP <=> ADP + dADP (R01547, EC 2.7.4.3). Catalysed by adenylate kinase: NH44784_056521.
dAMP <=> Deoxyadenosine. dAMP + H2O <=> Deoxyadenosine + Orthophosphate (R02088, EC 3.1.3.5). Catalysed by 5'-nucleotidase: NH44784_027151; 5'/3'-nucleotidase: NH44784_044711; 5'-nucleotidase / UDP-sugar diphosphatase: NH44784_019081.
AMP <=> Adenine. AMP + Diphosphate <=> Adenine + 5-Phospho-alpha-D-ribose 1-diphosphate (R00190, EC 2.4.2.7). Catalysed by adenine phosphoribosyltransferase: NH44784_025411.
Adenosine <=> AMP. ATP + Adenosine <=> ADP + AMP (R00185, EC 2.7.1.20). Catalysed by adenosine kinase: NH44784_015441.
Adenosine <=> Adenine. Adenosine + Orthophosphate <=> Adenine + alpha-D-Ribose 1-phosphate (R01561, EC 2.4.2.1). Catalysed by purine-nucleoside/S-methyl-5'-thioadenosine phosphorylase / adenosine deaminase: NH44784_004161.
Xanthosine 5'-phosphate => Xanthosine. Xanthosine 5'-phosphate + H2O <=> Xanthosine + Orthophosphate (R02719, EC 3.1.3.5). Catalysed by 5'-nucleotidase: NH44784_027151; 5'/3'-nucleotidase: NH44784_044711; 5'-nucleotidase / UDP-sugar diphosphatase: NH44784_019081.
(S)-Ureidoglycolate <=> Urea + Glyoxylate. (S)-Ureidoglycolate <=> Glyoxylate + Urea (R00776, EC 4.3.2.3). Catalysed by ureidoglycolate lyase: NH44784_027461.
P1,P4-Bis(5'-adenosyl)tetraphosphate => ADP. P1,P4-Bis(5'-adenosyl)tetraphosphate + H2O <=> 2 ADP (R00125, EC 3.6.1.41). Catalysed by bis(5'-nucleosyl)-tetraphosphatase (symmetrical): NH44784_006571, NH44784_015631.
3',5'-Cyclic AMP => AMP. 3',5'-Cyclic AMP + H2O <=> AMP (R00191, EC 3.1.4.53). Catalysed by 3',5'-cyclic-AMP phosphodiesterase: NH44784_019771, NH44784_020611.
ATP => dATP. ATP + Formate <=> dATP + CO2 + H2O (R11634, EC 1.1.98.6). Catalysed by ribonucleoside-triphosphate reductase (formate): NH44784_049451.
dGTP => dGMP. dGTP + H2O <=> dGMP + Diphosphate (R01855, EC 3.6.1.-). Catalysed by XTP/dITP diphosphohydrolase: NH44784_045391.
dGMP <=> Deoxyguanosine. dGMP + H2O <=> Deoxyguanosine + Orthophosphate (R01968, EC 3.1.3.5). Catalysed by 5'-nucleotidase: NH44784_027151; 5'/3'-nucleotidase: NH44784_044711; 5'-nucleotidase / UDP-sugar diphosphatase: NH44784_019081.
dGMP <=> dGDP. ATP + dGMP <=> ADP + dGDP (R02090, EC 2.7.4.8). Catalysed by guanylate kinase: NH44784_045241.
N6-Succino-2-amino-2'-deoxyadenylate => dZMP. N6-Succino-2-amino-2'-deoxyadenylate <=> dZMP + Fumarate (R12851, EC 4.3.2.2). Catalysed by adenylosuccinate lyase: NH44784_001751.
dZMP => dZDP. dZMP + ATP <=> dZDP + ADP (R12852, EC 2.7.4.8). Catalysed by guanylate kinase: NH44784_045241.
dZDP => dZTP. dZDP + ATP <=> dZTP + ADP (R12853, EC 2.7.4.6). Catalysed by nucleoside-diphosphate kinase: NH44784_037491.
dGTP => Deoxyguanosine. dGTP + H2O <=> Deoxyguanosine + Triphosphate (R01856, EC 3.1.5.1). Catalysed by dGTPase: NH44784_023291.
GTP => Guanosine 3'-diphosphate 5'-triphosphate. ATP + GTP <=> AMP + Guanosine 3'-diphosphate 5'-triphosphate (R00429, EC 2.7.6.5). Catalysed by GTP pyrophosphokinase: NH44784_005491; GTP diphosphokinase / guanosine-3',5'-bis(diphosphate) 3'-diphosphatase: NH44784_045221.
Guanosine 3'-diphosphate 5'-triphosphate <=> Guanosine 3',5'-bis(diphosphate). Guanosine 3'-diphosphate 5'-triphosphate + H2O <=> Guanosine 3',5'-bis(diphosphate) + Orthophosphate (R03409, EC 3.6.1.11, 3.6.1.40). Catalysed by exopolyphosphatase / guanosine-5'-triphosphate,3'-diphosphate pyrophosphatase: NH44784_035761.
Guanosine 3',5'-bis(diphosphate) <=> GDP. Guanosine 3',5'-bis(diphosphate) + H2O <=> GDP + Diphosphate (R00336, EC 3.1.7.2). Catalysed by GTP diphosphokinase / guanosine-3',5'-bis(diphosphate) 3'-diphosphatase: NH44784_045221.
GTP => dGTP. GTP + Formate <=> dGTP + CO2 + H2O (R11633, EC 1.1.98.6). Catalysed by ribonucleoside-triphosphate reductase (formate): NH44784_049451.
IDP <=> ITP. ATP + IDP <=> ADP + ITP (R00722, EC 2.7.4.6). Catalysed by nucleoside-diphosphate kinase: NH44784_037491.
ITP => IMP. ITP + H2O <=> IMP + Diphosphate (R00720, EC 3.6.1.66). Catalysed by XTP/dITP diphosphohydrolase: NH44784_045391.
ADP-ribose => D-Ribose 5-phosphate. ADP-ribose + H2O <=> AMP + D-Ribose 5-phosphate (R01054, EC 3.6.1.13, 3.6.1.-). Catalysed by ADP-ribose diphosphatase: NH44784_057051.
alpha-D-Ribose 1-phosphate <=> D-Ribose 5-phosphate (R01057, EC 5.4.2.2). Catalysed by phosphomannomutase / phosphoglucomutase: NH44784_029571, NH44784_060881.
XTP => Xanthosine 5'-phosphate. XTP + H2O <=> Xanthosine 5'-phosphate + Diphosphate (R02720, EC 3.6.1.66). Catalysed by XTP/dITP diphosphohydrolase: NH44784_045391.
dIDP <=> dITP. ATP + dIDP <=> ADP + dITP (R03530, EC 2.7.4.6). Catalysed by nucleoside-diphosphate kinase: NH44784_037491.
dITP => 2'-Deoxyinosine 5'-phosphate. dITP + H2O <=> 2'-Deoxyinosine 5'-phosphate + Diphosphate (R03531, EC 3.6.1.66). Catalysed by XTP/dITP diphosphohydrolase: NH44784_045391.
2',3'-Cyclic AMP => 3'-AMP. 2',3'-Cyclic AMP + H2O <=> 3'-AMP (R03537, EC 3.1.4.16). Catalysed by 2',3'-cyclic-nucleotide 2'-phosphodiesterase / 3'-nucleotidase: NH44784_054381.
3'-AMP => Adenosine. 3'-AMP + H2O <=> Adenosine + Orthophosphate (R01562, EC 3.1.3.6). Catalysed by 2',3'-cyclic-nucleotide 2'-phosphodiesterase / 3'-nucleotidase: NH44784_054381; 5'/3'-nucleotidase: NH44784_044711.
2',3'-Cyclic GMP => Guanosine 3'-phosphate. 2',3'-Cyclic GMP + H2O <=> Guanosine 3'-phosphate (R05135, EC 3.1.4.16). Catalysed by 2',3'-cyclic-nucleotide 2'-phosphodiesterase / 3'-nucleotidase: NH44784_054381.
Guanosine 3'-phosphate => Guanosine. Guanosine 3'-phosphate + H2O <=> Guanosine + Orthophosphate (R02148, EC 3.1.3.6). Catalysed by 2',3'-cyclic-nucleotide 2'-phosphodiesterase / 3'-nucleotidase: NH44784_054381; 5'/3'-nucleotidase: NH44784_044711.
Sulfate => Adenylyl sulfate. ATP + Sulfate <=> Diphosphate + Adenylyl sulfate (R00529, EC 2.7.7.4). Catalysed by sulfate adenylyltransferase subunit 1: NH44784_003401; sulfate adenylyltransferase subunit 2: NH44784_003411.

Modules complete in this genome
De novo purine biosynthesis, PRPP + glutamine => IMP (M00048)
Adenine ribonucleotide biosynthesis, IMP => ADP,ATP (M00049)
Guanine ribonucleotide biosynthesis, IMP => GDP,GTP (M00050)
Deoxyribonucleotide biosynthesis, ADP/GDP/CDP/UDP => dATP/dGTP/dCTP/dUTP (M00053)
PRPP biosynthesis, ribose-5P => PRPP (M00005)
